Path2Models BMID000000141594: Reactions with no subsystem (part 6 of 6)
Organism: Pelagibacterium halotolerans (strain JCM 15775 / CGMCC 1.7692 / B2)
793 reactions and 579 genes.

- 5-L-glutamyl amino acid + a peptide <=> a (5-L-glutamyl)-L-peptide + an L-amino acid in the intracellular. MNXR61958_i (EC 2.3.2.2), encoded by MetaCyc_GJXT_932_MONOMER or MetaCyc_GJXT_2370_MONOMER or MetaCyc_GJXT_3753_MONOMER.
- protein polypeptide chain <=> a peptide in the intracellular. MNXR61742_i (EC 3.4.11.15, 3.4.11.20, 3.4.11.21, 3.4.11.3, 3.4.11.6, 3.4.18.1, 3.4.21.-, 3.4.21.1, 3.4.21.10, 3.4.21.100, 3.4.21.102, 3.4.21.103, 3.4.21.106, 3.4.21.107, 3.4.21.108, 3.4.21.109, 3.4.21.112, 3.4.21.117, 3.4.21.118, 3.4.21.12, 3.4.21.19, 3.4.21.2, 3.4.21.20, 3.4.21.25, 3.4.21.26, 3.4.21.3, 3.4.21.34, 3.4.21.35, 3.4.21.36, 3.4.21.37, 3.4.21.39, 3.4.21.4, 3.4.21.48, 3.4.21.49, 3.4.21.50, 3.4.21.53, 3.4.21.57, 3.4.21.59, 3.4.21.61, 3.4.21.62, 3.4.21.63, 3.4.21.64, 3.4.21.65, 3.4.21.66, 3.4.21.67, 3.4.21.70, 3.4.21.71, 3.4.21.76, 3.4.21.78, 3.4.21.79, 3.4.21.80, 3.4.21.81, 3.4.21.82, 3.4.21.90, 3.4.21.91, 3.4.21.92, 3.4.21.93, 3.4.21.94, 3.4.21.96, 3.4.21.97, 3.4.21.99, 3.4.22.1, 3.4.22.10, 3.4.22.15, 3.4.22.16, 3.4.22.2, 3.4.22.25, 3.4.22.27, 3.4.22.3, 3.4.22.30, 3.4.22.31, 3.4.22.32, 3.4.22.33, 3.4.22.34, 3.4.22.35, 3.4.22.37, 3.4.22.38, 3.4.22.39, 3.4.22.41, 3.4.22.42, 3.4.22.43, 3.4.22.44, 3.4.22.46, 3.4.22.47, 3.4.22.48, 3.4.22.50, 3.4.22.51, 3.4.22.52, 3.4.22.6, 3.4.22.67, 3.4.22.7, 3.4.22.8, 3.4.23.1, 3.4.23.12, 3.4.23.16, 3.4.23.18, 3.4.23.19, 3.4.23.2, 3.4.23.20, 3.4.23.21, 3.4.23.22, 3.4.23.23, 3.4.23.24, 3.4.23.25, 3.4.23.26, 3.4.23.28, 3.4.23.29, 3.4.23.3, 3.4.23.30, 3.4.23.31, 3.4.23.32, 3.4.23.34, 3.4.23.40, 3.4.23.41, 3.4.23.42, 3.4.23.44, 3.4.23.47, 3.4.23.49, 3.4.23.5, 3.4.24.1, 3.4.24.11, 3.4.24.12, 3.4.24.15, 3.4.24.17, 3.4.24.18, 3.4.24.20, 3.4.24.21, 3.4.24.22, 3.4.24.23, 3.4.24.24, 3.4.24.25, 3.4.24.26, 3.4.24.27, 3.4.24.28, 3.4.24.29, 3.4.24.30, 3.4.24.31, 3.4.24.33, 3.4.24.34, 3.4.24.35, 3.4.24.36, 3.4.24.37, 3.4.24.38, 3.4.24.39, 3.4.24.40, 3.4.24.41, 3.4.24.42, 3.4.24.43, 3.4.24.44, 3.4.24.45, 3.4.24.46, 3.4.24.47, 3.4.24.48, 3.4.24.49, 3.4.24.50, 3.4.24.51, 3.4.24.52, 3.4.24.53, 3.4.24.54, 3.4.24.6, 3.4.24.60, 3.4.24.61, 3.4.24.62, 3.4.24.63, 3.4.24.65, 3.4.24.66, 3.4.24.67, 3.4.24.69, 3.4.24.72, 3.4.24.73, 3.4.24.74, 3.4.24.78, 3.4.24.81, 3.4.24.83, 3.4.24.85, 3.4.25.1, 5.3.4.1), encoded by MetaCyc_GJXT_3178_MONOMER or MetaCyc_GJXT_3477_MONOMER or MetaCyc_GJXT_1925_MONOMER or MetaCyc_GJXT_2026_MONOMER or MetaCyc_GJXT_2693_MONOMER or MetaCyc_GJXT_3452_MONOMER or MetaCyc_GJXT_1499_MONOMER.
- H2O + protein polypeptide chain <=> a peptide in the intracellular. MNXR61807_i (EC 3.4.24.-, 3.4.24.55, 3.4.24.76, 3.4.24.77), encoded by MetaCyc_GJXT_3178_MONOMER or MetaCyc_GJXT_3477_MONOMER.
- oligopeptide <=> a peptide in the intracellular. MNXR61783_i (EC 3.4.21.83, 3.4.24.16, 3.4.24.70), encoded by MetaCyc_GJXT_616_MONOMER or MetaCyc_GJXT_3178_MONOMER or MetaCyc_GJXT_3477_MONOMER.
- H2O + a protein with N-terminal methionine <=> L-methionine zwitterion + a peptide in the intracellular. MNXR61744_i (EC 3.4.11.18), encoded by MetaCyc_GJXT_1436_MONOMER or MetaCyc_GJXT_1800_MONOMER.
- thioredoxin + a protein-L-methionine-(S)-S-oxide <=> thioredoxin disulfide + H2O + L-methionine zwitterion in the intracellular. MNXR63596_i (EC 1.8.4.11), encoded by MetaCyc_GJXT_69_MONOMER or MetaCyc_GJXT_617_MONOMER or MetaCyc_GJXT_1913_MONOMER or MetaCyc_GJXT_3885_MONOMER.
- thioredoxin + a protein-L-methionine-(R)-S-oxide <=> thioredoxin disulfide + H2O + L-methionine zwitterion in the intracellular. MNXR61474_i (EC 1.8.4.12), encoded by MetaCyc_GJXT_69_MONOMER or MetaCyc_GJXT_617_MONOMER or MetaCyc_GJXT_1913_MONOMER or MetaCyc_GJXT_3885_MONOMER.
- H(+) + AMP + thioredoxin disulfide + HSO(3)(-) <=> thioredoxin + adenosine 5'-phosphosulfate in the intracellular. AMP,sulfite:thioredoxin-disulfide oxidoreductase(adenosine-5'-phosphosulfate-forming) (EC 1.8.4.10), encoded by MetaCyc_GJXT_1889_MONOMER or MetaCyc_GJXT_2684_MONOMER.
- H(+) + thioredoxin disulfide + HSO(3)(-) + hydrogen sulfide <=> thioredoxin + trioxidosulfanidosulfate(1-) in the intracellular. MNXR63944_i (EC 2.8.1.-), encoded by MetaCyc_GJXT_806_MONOMER or MetaCyc_GJXT_2263_MONOMER.
- thioredoxin <=> thioredoxin disulfide + 2 e(-) in the intracellular. MNXR64198_i, no gene assigned.
- L-proline + a peptide <=> a L-prolyl peptide + H2O in the intracellular. MNXR61747_i (EC 3.4.11.5), encoded by MetaCyc_GJXT_2333_MONOMER.
- H2O + a peptide with a leader sequence <=> a leader sequence + a peptide in the intracellular. MNXR61786_i (EC 3.4.21.89), encoded by MetaCyc_GJXT_1101_MONOMER.
- H(+) + a peptidoglycan dimer (meso-diaminopimelate containing) + Undecaprenyl diphosphate <=> 2 N-acetylmuramoyl-L-alanyl-D-glutamyl-meso-2,6-diaminopimelyl-D-alanyl-D-alanine-diphosphoundecaprenyl-N-acetylglucosamine in the intracellular. MNXR63920_i (EC 2.4.1.129), encoded by MetaCyc_GJXT_3042_MONOMER.
- (5-hydroxyindol-3-yl)acetaldehyde + L-cysteine zwitterion <=> 5-hydroxyindole thiazolidine carboxylate + H2O in the intracellular. MNXR21031_i, no gene assigned.
- H(+) + HSO(3)(-) <=> HSO(3)(-) in the intracellular. MNXR23192_i, no gene assigned.
- H(+) + 2,4-dinitrophenyl-S-glutathione + Cl(-) <=> 1-chloro-2,4-dinitrobenzene + glutathione in the intracellular. MNXR61974_i (EC 2.5.1.18), encoded by MetaCyc_GJXT_870_MONOMER or MetaCyc_GJXT_1048_MONOMER or MetaCyc_GJXT_1221_MONOMER or MetaCyc_GJXT_2020_MONOMER or MetaCyc_GJXT_2365_MONOMER or MetaCyc_GJXT_3408_MONOMER or MetaCyc_GJXT_3434_MONOMER or MetaCyc_GJXT_3763_MONOMER.
- glutathione + RX <=> HX + a glutathione-toxin conjugate in the intracellular. MNXR20437_i (EC 2.5.1.18), encoded by MetaCyc_GJXT_870_MONOMER or MetaCyc_GJXT_1048_MONOMER or MetaCyc_GJXT_1221_MONOMER or MetaCyc_GJXT_2020_MONOMER or MetaCyc_GJXT_2365_MONOMER or MetaCyc_GJXT_3408_MONOMER or MetaCyc_GJXT_3434_MONOMER or MetaCyc_GJXT_3763_MONOMER.
- purine ribonucleoside + arsenate(2-) <=> ribose-1-arsenate + purine nucleobase in the intracellular. MNXR37677_i (EC 2.4.2.1), encoded by MetaCyc_GJXT_24_MONOMER or MetaCyc_GJXT_3201_MONOMER.
- a purine 2'-deoxyribonucleoside: + phosphate <=> purine nucleobase + 2-deoxy-alpha-D-ribose 1-phosphate(2-) in the intracellular. RXN-14029, encoded by MetaCyc_GJXT_24_MONOMER or MetaCyc_GJXT_3201_MONOMER.
- purine ribonucleoside + phosphate <=> alpha-D-ribose 1-phosphate(2-) + purine nucleobase in the intracellular. MNXR37237_i (EC 2.4.2.1), encoded by MetaCyc_GJXT_24_MONOMER or MetaCyc_GJXT_3201_MONOMER.
- 2 a biotinylated [BCCP monomer] <=> a biotinylated [BCCP dimer] in the intracellular. MNXR22800_i, no gene assigned.
- pyruvate + N-acetyl-alpha-D-mannosamine <=> N-acetylneuraminate in the intracellular. MNXR61854_i (EC 4.1.3.3), encoded by MetaCyc_GJXT_1093_MONOMER.
- H(+) + ascorbate + L-dehydroascorbate <=> 2 Ascorbate radical in the intracellular. MNXR57496_i (EC 1.11.1.11), no gene assigned.
- 2 H2O + 2 Ascorbate radical <=> 2 H(+) + 2 ascorbate + hydrogen peroxide in the intracellular. MNXR56782_i (EC 1.11.1.11), no gene assigned.
- H(+) + 2 ascorbate + hydrogen peroxide <=> ascorbate + 2 H2O + L-dehydroascorbate in the intracellular. MNXR22154_i (EC 1.11.1.11), no gene assigned.
- H(+) + H2O + L-dehydroascorbate <=> dehydroascorbate (bicyclic form) in the intracellular. MNXR22392_i, no gene assigned.
- H(+) + 2,3-diketogulonate <=> dehydroascorbate (bicyclic form) in the intracellular. MNXR22391_i, no gene assigned.
- 3 H(+) + L-threonate + oxalate(2-) <=> hydrogen peroxide + dehydroascorbate (bicyclic form) in the intracellular. MNXR22393_i, no gene assigned.
- 3 H(+) + cyclic-2,3-O-oxalyl-L-threonate <=> dehydroascorbate (bicyclic form) in the intracellular. MNXR22397_i, no gene assigned.
- H2O + cyanophycin macromolecule <=> beta-L-aspartyl-L-arginine in the intracellular. MNXR61758_i (EC 3.4.15.6), encoded by MetaCyc_GJXT_1058_MONOMER.
- sn-glycerol 1-phosphate(2-) + a diacylglycerol prolipoprotein <=> a prolipoprotein + sn-glycerol 3-phosphate(2-) in the intracellular. MNXR63856_i, encoded by MetaCyc_GJXT_2169_MONOMER.
- keto-D-fructuronate <=> D-glucuronate in the intracellular. MNXR61965_i (EC 5.3.1.12), encoded by MetaCyc_GJXT_2607_MONOMER.
- isocitrate(3-) <=> citrate in the intracellular. citrate hydroxymutase (EC 4.2.1.3), encoded by KKY_3296.
- (2S)-2-isopropylmalate(2-) <=> (2R,3S)-3-isopropylmalate(2-) in the intracellular. 3-isopropylmalate dehydratase (EC 4.2.1.33), encoded by KKY_3252 or KKY_3209 or MetaCyc_GJXT_3202_MONOMER or MetaCyc_GJXT_3245_MONOMER.
- H(+) + GMP(3-) + adenosylcobalamin 5'-phosphate <=> adenosylcobinamide-GDP + alpha-ribazole 5'-phosphate(2-) in the intracellular. MNXR11325_i (EC 2.7.8.26), encoded by MetaCyc_GJXT_868_MONOMER.
- a tRNA pseudouridine38-40 <=> a tRNA uridine38-40 in the intracellular. MNXR48354_i (EC 5.4.99.12), encoded by MetaCyc_GJXT_56_MONOMER or MetaCyc_GJXT_3438_MONOMER or MetaCyc_GJXT_3688_MONOMER.
- H(+) + D-ribulose 1-phosphate + ADP <=> ATP + D-ribulose in the intracellular. MNXR61925_i, encoded by MetaCyc_GJXT_3896_MONOMER.
- H(+) + D-ribulose 5-phosphate(2-) + ADP <=> ATP + D-ribulose in the intracellular. MNXR4586_i (EC 2.7.1.16, 2.7.1.47), encoded by MetaCyc_GJXT_3896_MONOMER.
- D-lyxose <=> D-ribulose in the intracellular. MNXR61924_i (EC 5.3.1.3), no gene assigned.
- H2O + an (S)-2-haloacid <=> (R)-2-hydroxyacid + halide in the intracellular. MNXR61477_i (EC 3.8.1.10, 3.8.1.2), encoded by MetaCyc_GJXT_31_MONOMER.
- an insertion sequence element IS30 <=> an insertion sequence IS30 with integrated transposon in the intracellular. MNXR24206_i (EC 2.7.7.-), encoded by MetaCyc_GJXT_281_MONOMER or MetaCyc_GJXT_282_MONOMER or MetaCyc_GJXT_879_MONOMER or MetaCyc_GJXT_1922_MONOMER or MetaCyc_GJXT_2597_MONOMER or MetaCyc_GJXT_2641_MONOMER or MetaCyc_GJXT_2730_MONOMER or MetaCyc_GJXT_2731_MONOMER or MetaCyc_GJXT_3056_MONOMER or MetaCyc_GJXT_3213_MONOMER or MetaCyc_GJXT_3282_MONOMER or MetaCyc_GJXT_3283_MONOMER or MetaCyc_GJXT_3299_MONOMER or MetaCyc_GJXT_3568_MONOMER or MetaCyc_GJXT_3569_MONOMER or MetaCyc_GJXT_3681_MONOMER.
- H2O + salicyl-6-hydroxy-2-cyclohexene-on-oyl <=> H(+) + salicyl alcohol + 6-hydroxy-2-cyclohexen-one-carboxylate in the intracellular. MNXR22021_i (EC 3.1.1.1), encoded by MetaCyc_GJXT_88_MONOMER or MetaCyc_GJXT_107_MONOMER or MetaCyc_GJXT_2742_MONOMER or MetaCyc_GJXT_2990_MONOMER.
- H2O + benzyl-6-hydroxy-2-cyclohexene-on-oyl <=> H(+) + benzyl alcohol + 6-hydroxy-2-cyclohexen-one-carboxylate in the intracellular. MNXR22022_i (EC 3.1.1.1), encoded by MetaCyc_GJXT_88_MONOMER or MetaCyc_GJXT_107_MONOMER or MetaCyc_GJXT_2742_MONOMER or MetaCyc_GJXT_2990_MONOMER.
- H2O + benzyl benzoate <=> H(+) + benzoate + benzyl alcohol in the intracellular. MNXR21353_i, no gene assigned.
- H2O + benzoyl-CoA <=> H(+) + CoA + benzoate in the intracellular. MNXR9766_i (EC 3.1.2.23), no gene assigned.
- CoA + benzyl benzoate <=> benzoyl-CoA + benzyl alcohol in the intracellular. benzoyl-CoA:benzyl alcohol O-benzoyltransferase (EC 2.3.1.196), no gene assigned.
- H2O + beta-D-mannoside <=> beta-D-mannose + A in the intracellular. MNXR61703_i (EC 3.2.1.25), encoded by MetaCyc_GJXT_794_MONOMER.
- an N-acetyl-β-D-hexosaminide + H2O <=> an N-acetyl-β-D-hexosamine + A in the intracellular. MNXR61712_i (EC 3.2.1.52), encoded by MetaCyc_GJXT_1242_MONOMER or MetaCyc_GJXT_1904_MONOMER or MetaCyc_GJXT_2287_MONOMER.
- an epoxyqueuosine34 in tRNA <=> queuosine at position 34 of a tRNA in the intracellular. MNXR49556_i, encoded by MetaCyc_GJXT_3435_MONOMER.
- peptidylproline (ω = 180) <=> peptidylproline (ω = 0) in the intracellular. MNXR49336_i (EC 5.2.1.8), encoded by MetaCyc_GJXT_360_MONOMER or MetaCyc_GJXT_1370_MONOMER or MetaCyc_GJXT_1440_MONOMER or MetaCyc_GJXT_1441_MONOMER.
- (6R)-5,10-methenyltetrahydrofolate + ADP + phosphate <=> (6S)-5-formyltetrahydrofolate(2-) + ATP in the intracellular. MNXR2316_i (EC 6.3.3.2), encoded by MetaCyc_GJXT_2458_MONOMER.
- DNA combined with exogenous DNA to form a recombinational junction <=> resolution of recombinational junction formation of two intact strands in the intracellular. MNXR19655_i (EC 3.1.22.4), encoded by MetaCyc_GJXT_1596_MONOMER or MetaCyc_GJXT_2454_MONOMER.
- H(+) + serine zwitterion + phosphate <=> H(+) + O-phosphonatooxyserine(2-) + H2O in the intracellular. MNXR56429_i (EC 3.1.3.3), encoded by MetaCyc_GJXT_1941_MONOMER.
- a DNA segment <=> a DNA segment in reverse orientation in the intracellular. MNXR24194_i (EC 5.99.1.-), encoded by MetaCyc_GJXT_296_MONOMER or MetaCyc_GJXT_1840_MONOMER or MetaCyc_GJXT_3605_MONOMER or MetaCyc_GJXT_3606_MONOMER or MetaCyc_GJXT_3607_MONOMER.
- a tRNA pseudouridine32 <=> a tRNA uridine32 in the intracellular. MNXR9193_i (EC 5.4.99.28), encoded by MetaCyc_GJXT_2417_MONOMER.
- a 23S rRNA pseudouridine2457 <=> a 23S rRNA uridine2457 in the intracellular. MNXR9197_i (EC 5.4.99.20), encoded by MetaCyc_GJXT_2417_MONOMER.
- a pseudouridine2605 in 23S rRNA <=> a 23S rRNA uridine2605 in the intracellular. MNXR9199_i (EC 5.4.99.22), encoded by MetaCyc_GJXT_472_MONOMER or MetaCyc_GJXT_2417_MONOMER.
- Leu-tRNA(Leu) + protein polypeptide chain <=> L-leucyl-protein + polynucleotide in the intracellular. L-Leucyl-tRNA:protein leucyltransferase (EC 2.3.2.6), encoded by MetaCyc_GJXT_1550_MONOMER or MetaCyc_GJXT_1914_MONOMER.
- polynucleotide <=> tRNA containing 5,6-dihydrouridine in the intracellular. MNXR63853_i, encoded by MetaCyc_GJXT_864_MONOMER or MetaCyc_GJXT_1388_MONOMER.
- H2O + N-substituted aminoacyl-tRNA <=> an N-substituted amino acid + polynucleotide in the intracellular. MNXR61873_i (EC 3.1.1.29), encoded by MetaCyc_GJXT_2175_MONOMER.
- a 23S rRNA pseudouridine955/2504/2580 <=> a 23S rRNA uridine955/2504/2580 in the intracellular. MNXR21745_i (EC 5.4.99.24), encoded by MetaCyc_GJXT_1636_MONOMER or MetaCyc_GJXT_2417_MONOMER.
- a 23S rRNA pseudouridine2604 <=> a uridine2604 in 23S rRNA in the intracellular. MNXR9198_i (EC 5.4.99.21), encoded by MetaCyc_GJXT_2417_MONOMER.
- a 23S rRNA pseudouridine1911/1915/1917 <=> a 23S rRNA uridine1911/1915/1917 in the intracellular. MNXR21744_i (EC 5.4.99.23), encoded by MetaCyc_GJXT_2417_MONOMER.
- H2O + adenosylcobalamin 5'-phosphate <=> adenosylcobalamin + phosphate in the intracellular. MNXR9339_i (EC 3.1.3.73), no gene assigned.
- a peptidoglycan polymer <=> a peptidoglycan polymer with GlcNAc end + a peptidoglycan polymer with 1,6-anhydromuropeptide end in the intracellular. MNXR24217_i (EC 3.2.1.-), encoded by MetaCyc_GJXT_650_MONOMER or MetaCyc_GJXT_2710_MONOMER or MetaCyc_GJXT_2821_MONOMER.
- holocytochrome c <=> an apo c-type cytochrome + heme b in the intracellular. MNXR61979_i (EC 4.4.1.17), encoded by MetaCyc_GJXT_781_MONOMER or MetaCyc_GJXT_783_MONOMER or MetaCyc_GJXT_784_MONOMER or MetaCyc_GJXT_2805_MONOMER or MetaCyc_GJXT_2806_MONOMER.
- 2 H(+) + (E)-cinnamoyl-CoA(4-) <=> 3-phenylpropionyl-CoA in the intracellular. MNXR62091_i, no gene assigned.
- H2O + a protein-L-tyrosine phosphate <=> a [protein]-L-tyrosine + phosphate in the intracellular. MNXR20666_i (EC 3.1.3.48), encoded by MetaCyc_GJXT_2756_MONOMER.
- an AP(apurinic or apyrimidinic) site created by glycosylic bond cleavage <=> a damaged DNA (purine or pyrimidine) in the intracellular. MNXR24139_i (EC 3.2.2.23), encoded by MetaCyc_GJXT_3415_MONOMER.
- ATP + double-stranded DNA <=> a negatively supercoiled DNA + ADP + phosphate in the intracellular. MNXR61838_i (EC 5.99.1.3), encoded by MetaCyc_GJXT_1105_MONOMER or MetaCyc_GJXT_1444_MONOMER or MetaCyc_GJXT_1521_MONOMER or MetaCyc_GJXT_3409_MONOMER.
- a negatively supercoiled DNA <=> a relaxed DNA in the intracellular. MNXR20040_i (EC 5.99.1.2), encoded by MetaCyc_GJXT_1105_MONOMER or MetaCyc_GJXT_1521_MONOMER or MetaCyc_GJXT_1601_MONOMER or MetaCyc_GJXT_1731_MONOMER.
- H(+) + D-xylulose 5-phosphate(2-) + ADP <=> ATP + D-xylulose in the intracellular. MNXR5372_i (EC 2.7.1.17), encoded by MetaCyc_GJXT_3381_MONOMER.
- aldehydo-D-xylose <=> D-xylulose in the intracellular. MNXR32942_i (EC 5.3.1.5), encoded by MetaCyc_GJXT_3380_MONOMER.
- glycolaldehyde + 2-amino-6-(hydroxymethyl)-7,8-dihydropteridin-4-ol <=> 7,8-dihydromonapterin in the intracellular. MNXR62226_i (EC 4.1.2.25), encoded by MetaCyc_GJXT_1632_MONOMER.
- H2O + 3-trans,5-cis-tetradecadienoyl-CoA <=> H(+) + CoA + 3-trans,5-cis-tetradecadienoate in the intracellular. MNXR63918_i (EC 3.1.2.-), no gene assigned.
- 3-trans,5-cis-tetradecadienoyl-CoA <=> 2-trans,5-cis-tetradecadienoyl-CoA in the intracellular. MNXR63919_i, no gene assigned.
- H2O + 2-trans,5-cis-tetradecadienoyl-CoA <=> 3-hydroxy-5-cis-tetradecenoyl-CoA in the intracellular. MNXR24269_i, encoded by MetaCyc_GJXT_151_MONOMER or MetaCyc_GJXT_153_MONOMER or MetaCyc_GJXT_2316_MONOMER or MetaCyc_GJXT_2675_MONOMER.
- cyclobutadipyrimidine <=> DNA-Adjacent-Pyrimidines in the intracellular. MNXR61929_i (EC 4.1.99.3), encoded by MetaCyc_GJXT_1288_MONOMER.
- a 3'-terminal unsaturated sugar + a 5'-phosphopolynucleotide <=> a DNA containing abasic site in the intracellular. MNXR20028_i (EC 4.2.99.18), encoded by MetaCyc_GJXT_3348_MONOMER.
- H2O + 1,6-anhydro-N-acetyl-beta-muramate + ATP <=> H(+) + N-acetyl-beta-muramate 6-phosphate + ADP in the intracellular. ATP:1,6-anhydro-N-acetylmuramate 6-phosphotransferase (EC 2.7.1.170), no gene assigned.
- H2O + an N-acetyl-D-galactosalaminyl-[glycoprotein] <=> Polysaccharide + N-acetyl-beta-D-galactosamine in the intracellular. MNXR62415_i (EC 3.2.1.52), encoded by MetaCyc_GJXT_1242_MONOMER or MetaCyc_GJXT_1904_MONOMER or MetaCyc_GJXT_2287_MONOMER.
- H(+) + N-acetyl-D-glucosamine 6-phosphate + ADP <=> N-acetyl-beta-D-glucosamine + ATP in the intracellular. MNXR20567_i (EC 2.7.1.59), encoded by MetaCyc_GJXT_265_MONOMER.
- N-acetyl-beta-D-glucosamine + 1,6-anhydro-N-acetyl-beta-muramate <=> N-acetyl-β-D-glucosamine(anhydrous)-N-acetylmuramate + H2O in the intracellular. MNXR63890_i (EC 3.2.1.52), encoded by MetaCyc_GJXT_1242_MONOMER or MetaCyc_GJXT_1904_MONOMER or MetaCyc_GJXT_2287_MONOMER.
- GlcNAc-1,6-anhMurNAc-L-Ala-γ-D-Glu-DAP-D-Ala + H2O <=> N-acetyl-β-D-glucosamine(anhydrous)-N-acetylmuramate + L-alanyl-gamma-D-glutamyl-meso-diaminopimelate-D-alanine in the intracellular. MNXR24228_i (EC 3.5.1.28), encoded by MetaCyc_GJXT_1542_MONOMER.
- H(+) + 5-dehydro-2-deoxy-D-gluconate <=> H(+) + 3D-3,5/4-trihydroxycyclohexane-1,2-dione + H2O in the intracellular. MNXR62109_i (EC 3.7.1.-), no gene assigned.
- H(+) + 3D-3,5/4-trihydroxycyclohexane-1,2-dione + H2O <=> 2D-2,3,5/4,6-pentahydroxycyclohexanone in the intracellular. MNXR56795_i (EC 4.2.1.44), encoded by MetaCyc_GJXT_273_MONOMER.
- H2O + beta-D-GlcpNAc-(1->4)-beta-D-GlcpNAc-(1->4)-beta-D-GlcpNAc <=> N-acetyl-D-glucosamine + N,N'-diacetylchitobiose in the intracellular. MNXR62645_i (EC 3.2.1.52), encoded by MetaCyc_GJXT_1242_MONOMER or MetaCyc_GJXT_1904_MONOMER or MetaCyc_GJXT_2287_MONOMER.
- a 3' half-tRNA molecule with a hydroxyl on its 5' end <=> a ligated tRNA in the intracellular. MNXR24190_i (EC 6.5.1.-), encoded by MetaCyc_GJXT_988_MONOMER or MetaCyc_GJXT_3265_MONOMER.
- H(+) + N-carbamoylglycine <=> hydantoin + H2O in the intracellular. MNXR10991_i (EC 3.5.2.2), encoded by MetaCyc_GJXT_2255_MONOMER.
- 2-Hydroxy-2,4-pentadienoate <=> (3Z)-2-oxopent-3-enoate in the intracellular. MNXR63002_i, no gene assigned.
- CMP + H2O <=> cytidine + phosphate in the intracellular. RXN-14026, encoded by MetaCyc_GJXT_1467_MONOMER or MetaCyc_GJXT_1557_MONOMER or MetaCyc_GJXT_2248_MONOMER.
- 10-formyltetrahydrofolate-4a-carbinolamine: C20H21N7O8 <=> q-10-formyldihydrofolate: C20H19N7O7 + H2O in the intracellular. RXN-13908, encoded by MetaCyc_GJXT_3235_MONOMER.
- H(+) + ADP + an N-acyl-D-mannosamine 6-phosphate <=> ATP + an N-acyl-D-mannosamine in the intracellular. MNXR20574_i (EC 2.7.1.60), encoded by MetaCyc_GJXT_265_MONOMER.
- S-methyl-5-thio-D-ribulose 1-phosphate(2-) <=> 1-methylthio-xylulose 5-phosphate: C6H11O7PS in the intracellular. RXN-14006, no gene assigned.
- H(+) + a kanamycin-3-phosphate + ADP <=> kanamycins + ATP in the intracellular. MNXR20475_i (EC 2.7.1.95), encoded by MetaCyc_GJXT_1138_MONOMER.
- a cis-Δ3-decenoyl-[acp] <=> a trans-Δ2-decenoyl-[acp] in the intracellular. MNXR20037_i (EC 5.3.3.14), no gene assigned.
- 2,3-diketogulonate <=> 2-carboxy-L-xylonolactone in the intracellular. MNXR22398_i, no gene assigned.
- H2O + 2-carboxy-L-xylonolactone <=> H(+) + 2-carboxy-L-threo-pentonate in the intracellular. MNXR22399_i, no gene assigned.
- cyclic- 3,4-O-oxalyl-L-threonate <=> cyclic-2,3-O-oxalyl-L-threonate in the intracellular. MNXR22400_i, no gene assigned.
- protein polypeptide chain + Arg-tRNA(Arg) <=> tRNA(Arg) + a [protein]-L-arginine in the intracellular. MNXR61880_i (EC 2.3.2.8), encoded by MetaCyc_GJXT_1107_MONOMER.
- D-galacturonate <=> D-tagaturonate in the intracellular. MNXR2850_i (EC 5.3.1.12), encoded by MetaCyc_GJXT_2607_MONOMER.
- trehalose-cis-keto-mono-mycolate + phosphate <=> 6-O-cis-keto-mycolyl-trehalose-6-phosphate + H2O in the intracellular. MNXR24435_i (EC 3.1.3.12), encoded by MetaCyc_GJXT_2214_MONOMER.
- alpha,alpha'-trehalose 6-mycolate + phosphate <=> 6-O-mycolyl-trehalose-6-phosphate + H2O in the intracellular. MNXR24432_i (EC 3.1.3.12), encoded by MetaCyc_GJXT_2214_MONOMER.
- trehalose-trans-keto-mono-mycolate + phosphate <=> 6-O-trans-keto-mycolyl-trehalose-6-phosphate + H2O in the intracellular. MNXR24436_i (EC 3.1.3.12), encoded by MetaCyc_GJXT_2214_MONOMER.
- trehalose-cis-methoxy-mono-mycolate + phosphate <=> 6-O-cis-methoxy-mycolyl-trehalose-6-phosphate + H2O in the intracellular. MNXR24433_i (EC 3.1.3.12), encoded by MetaCyc_GJXT_2214_MONOMER.
- H(+) + D-galactonate <=> D-glucono-1,4-lactone + H2O in the intracellular. MNXR61953_i (EC 3.1.1.25), encoded by MetaCyc_GJXT_209_MONOMER.
- H2O + 5-chloro-4-hydroxy-2-oxopentanoate <=> 5-chloro-5-deoxy-D-ribonate in the intracellular. MNXR21669_i (EC 4.2.1.-), encoded by MetaCyc_GJXT_655_MONOMER or MetaCyc_GJXT_2575_MONOMER.
- H2O + gamma-butyrolactone <=> 2 H(+) + a 4-hydroxyacid in the intracellular. MNXR19323_i (EC 3.1.1.25), encoded by MetaCyc_GJXT_209_MONOMER.
- trehalose-trans-methoxy-mono-mycolate + phosphate <=> 6-O-trans-methoxy-mycolyl-trehalose-6-phosphate + H2O in the intracellular. MNXR24434_i (EC 3.1.3.12), encoded by MetaCyc_GJXT_2214_MONOMER.
- ADP + single-stranded DNA + phosphate <=> a supercoiled duplex DNA + ATP in the intracellular. MNXR63871_i, encoded by MetaCyc_GJXT_204_MONOMER or MetaCyc_GJXT_1003_MONOMER or MetaCyc_GJXT_1398_MONOMER or MetaCyc_GJXT_1965_MONOMER or MetaCyc_GJXT_2838_MONOMER or MetaCyc_GJXT_2929_MONOMER or MetaCyc_GJXT_3175_MONOMER.
- H2O + Asn-tRNA(Asn) <=> 2 H(+) + L-asparagine zwitterion + tRNA(Asn) in the intracellular. MNXR62606_i (EC 3.1.1.29), encoded by MetaCyc_GJXT_2175_MONOMER.
- H(+) + adenosylcobinamide + ADP + phosphate <=> 1-amino-propan-2-ol + ATP + adenosylcobyrate in the intracellular. MNXR61842_i (EC 6.3.1.10), encoded by MetaCyc_GJXT_3937_MONOMER.
- ATP + cob(I)yrinate a,c-diamide <=> adenosylcob(III)yrinate a,c-diamide + triphosphate(4-) in the intracellular. MNXR62102_i (EC 2.5.1.17), encoded by MetaCyc_GJXT_2986_MONOMER or MetaCyc_GJXT_3929_MONOMER.
- H2O + (9Z,15Z)-12,13-epoxy-octadeca-9,15-dienoate <=> (9Z,15Z)-12,13-dihydroxyoctadeca-9,15-dienoate in the intracellular. MNXR21945_i, encoded by MetaCyc_GJXT_3923_MONOMER.
- H2O + (9Z,12Z)-15,16-epoxyoctadeca-9,12-dienoate <=> (9Z,12Z)-15,16-dihydroxyoctadeca-9,12-dienoate in the intracellular. MNXR21943_i, encoded by MetaCyc_GJXT_3923_MONOMER.
- H2O + a nucleoside 2',3'-cyclic phosphate <=> H(+) + nucleoside 3'-phosphate in the intracellular. Nucleoside-2',3'-cyclic-phosphate 3'-nucleotidohydrolase (EC 3.1.4.16), encoded by MetaCyc_GJXT_2103_MONOMER.
- H2O + 3-hydroxy-isobutyryl-CoA <=> H(+) + CoA + 3-hydroxy-2-isobutyrate in the intracellular. MNXR63182_i (EC 3.1.2.4), encoded by MetaCyc_GJXT_3104_MONOMER.
- (12Z,15Z)-9,10-epoxyoctadeca-12,15-dienoate + H2O <=> (12Z,15Z)-9,10-dihydroxyoctadeca-12,15-dienoate in the intracellular. MNXR21944_i, encoded by MetaCyc_GJXT_3923_MONOMER.
- single-stranded DNA <=> a short RNA Segment in the intracellular. MNXR63873_i (EC 2.7.7.-), encoded by MetaCyc_GJXT_2098_MONOMER.
- H2O + 3-β-hydroxyandrost-5-en-17-one 3-sulfate <=> 3 H(+) + dehydroepiandrosterone + sulfate in the intracellular. MNXR38070_i (EC 3.1.6.2), encoded by MetaCyc_GJXT_1230_MONOMER or MetaCyc_GJXT_3086_MONOMER.
- H(+) + sulfate + choline <=> choline sulfate + H2O in the intracellular. Choline sulfate sulfohydrolase (EC 3.1.6.6), encoded by MetaCyc_GJXT_1210_MONOMER or MetaCyc_GJXT_1231_MONOMER or MetaCyc_GJXT_1238_MONOMER or MetaCyc_GJXT_1249_MONOMER or MetaCyc_GJXT_1250_MONOMER or MetaCyc_GJXT_1252_MONOMER or MetaCyc_GJXT_3085_MONOMER.
- H2O + a (1→4)-β-D-xylan <=> xylotetraose in the intracellular. MNXR61727_i (EC 3.2.1.8), encoded by MetaCyc_GJXT_974_MONOMER.
- H2O + xylotetraose <=> beta-D-xylose in the intracellular. MNXR61705_i (EC 3.2.1.37), encoded by MetaCyc_GJXT_3939_MONOMER or MetaCyc_GJXT_3379_MONOMER.
- (S)-4-hydroxymandelate <=> (R)-4-hydroxymandelate in the intracellular. (S)-4-Hydroxymandelate racemase (EC 5.1.2.2), encoded by MetaCyc_GJXT_3018_MONOMER or MetaCyc_GJXT_3019_MONOMER.
- glycine + L-tyrosine zwitterion + L-aspartate(1-) + L-lysinium(1+) + L-threonine zwitterion + L-isoleucine zwitterion + L-leucine zwitterion + L-valine zwitterion + L-argininium(1+) + L-asparagine zwitterion + glutamate(1-) + L-glutamine zwitterion + L-proline + L-histidine zwitterion + L-alanine zwitterion + L-serine + L-cysteine zwitterion + L-methionine zwitterion + L-phenylalanine + L-tryptophan zwitterion + AMP + GMP(3-) + CMP + UMP(2-) + dAMP + dGMP(2-) + dCMP(2-) + dTMP + glycogen + ATP => ADP + phosphate + biomass in the biomass. BIOMASS_REACTION, no gene assigned.
- 5-methyl-5,6,7,8-tetrahydromethanopterin + an oxidized factor F420 <=> a reduced cofactor F420 + 5,10-methylenetetrahydromethanopterin(3-) in the intracellular. MNXR20547_i (EC 1.5.99.11), encoded by MetaCyc_GJXT_225_MONOMER or MetaCyc_GJXT_580_MONOMER.
- 6-O-phosphono-D-glucono-1,5-lactone + a reduced cofactor F420 <=> beta-D-glucose 6-phosphate(2-) + an oxidized factor F420 in the intracellular. MNXR21362_i (EC 1.1.98.2), encoded by MetaCyc_GJXT_220_MONOMER.
- polypeptide <=> 2 polypeptide in the intracellular. MNXR19827_i (EC 3.4.11.-, 3.4.11.2, 3.4.21.-), encoded by MetaCyc_GJXT_1925_MONOMER or MetaCyc_GJXT_2026_MONOMER or MetaCyc_GJXT_2693_MONOMER.
- a 2-deoxy-D-ribosyl-base + nucleobase <=> a 2-deoxy-D-ribosyl-base + nucleobase in the intracellular. MNXR62052_i (EC 2.4.2.6), encoded by MetaCyc_GJXT_2614_MONOMER.
- ATP + long chain polyphosphate <=> long chain polyphosphate + ADP in the intracellular. MNXR20651_i (EC 2.7.4.1), encoded by MetaCyc_GJXT_1579_MONOMER.
- H2O + long chain polyphosphate <=> long chain polyphosphate + phosphate in the intracellular. MNXR20341_i (EC 3.6.1.11), encoded by MetaCyc_GJXT_954_MONOMER or MetaCyc_GJXT_1578_MONOMER.
- H2O + a homogalacturonan <=> a homogalacturonan in the intracellular. MNXR22498_i (EC 3.2.1.15), encoded by MetaCyc_GJXT_3008_MONOMER.